Lactobacillus kunkeei strain LAla (Tjmoutinho/Lactobacillus): Naphthalene degradation
Organism: Apilactobacillus kunkeei
7 reactions and 4 genes.
The model file names no subsystems; reactions are grouped by the subsystem or pathway that their identifiers have in BiGG, VMH, KEGG or MetaCyc, so a group may be only a fragment of its pathway.

- H2O + NAD + 3-Methylsalicylaldehyde <=> NADH + 2 H+ + 3-Methylsalicylate in the cytosol. rxn04723 (EC 1.2.1.-), encoded by 148814_._9_._peg_._1117.
- NAD + (2-Naphthyl)methanol <=> NADH + H+ + 2-Naphthaldehyde in the cytosol. (2-naphthyl)methanol:NAD+ oxidoreductase (EC 1.1.1.1), encoded by 148814_._9_._peg_._1052 or 148814_._9_._peg_._1361 or 148814_._9_._peg_._163.
- H2O + NAD + 2-Naphthaldehyde <=> NADH + 2 H+ + 2-Naphthoic acid in the cytosol. rxn04737 (EC 1.2.1.-), encoded by 148814_._9_._peg_._1117.
- H2O + NAD + Salicylaldehyde <=> NADH + 2 H+ + SALC in the cytosol. salicylaldehyde:NAD+ oxidoreductase (EC 1.2.1.-, 1.2.1.65), encoded by 148814_._9_._peg_._1117.
- NAD + 1-Naphthalenemethanol <=> NADH + H+ + 1-Naphthaldehyde in the cytosol. 1-hydroxymethylnaphthalene:NAD+ oxidoreductase (EC 1.1.1.1), encoded by 148814_._9_._peg_._1052 or 148814_._9_._peg_._1361 or 148814_._9_._peg_._163.
- H2O + NAD + 1-Naphthaldehyde <=> NADH + 2 H+ + 1-Naphthoic acid in the cytosol. rxn04727 (EC 1.2.1.-), encoded by 148814_._9_._peg_._1117.
- H2O + NAD + 4-Hydroxymethylsalicylaldehyde <=> NADH + 2 H+ + 4-Hydroxymethylsalicylate in the cytosol. rxn04744 (EC 1.2.1.-), encoded by 148814_._9_._peg_._1117.

Genes: 148814_._9_._peg_._1117, 148814_._9_._peg_._1052, 148814_._9_._peg_._1361, 148814_._9_._peg_._163